One subsystem of AUG25_reduced_model_CF_WT_P4_Bio142 (LewisLabUCSD/iCHO3K), a genome-scale metabolic model of an organism or community that the file does not name: 41 reactions and 85 genes.

reaction | equation | compartment | EC | gene rule | PMID
alcohol dehydrogenase, reversible rxn (ethanol -> acetaldehyde) | NAD+ + ethanol => H+ + NADH + acetaldehyde | cytosol | - | LOC100756617 or Adh7 or LOC100760081 or LOC100767061 or LOC100767633 or Adh5 or LOC100773005 or LOC100766767 | -
aldehyde dehydrogenase (acetaldehyde, NAD) | h2o + NAD+ + acetaldehyde => 2 H+ + NADH + acetate | cytosol | 1.2.1.3, 1.2.1.5 | LOC100755596 or LOC100757371 or Aldh3b2 or Aldh7a1 or LOC100757658 or Aldh9a1 or LOC100756470 or LOC100761706 or Aldh1a2 or Aldh1a3 or LOC100768367 or LOC100768654 or Aldh16a1 | -
acetyl-CoA synthetase | atp c10h12n5o13p3 + acetate + CoA => amp c10h12n5o7p + diphosphate + acetyl-coa | cytosol | 6.2.1.1 | Acss2 | -
aldehyde dehydrogenase (acetaldehyde, NADP) | h2o + NADP+ + acetaldehyde => 2 H+ + acetate + NADPH | cytosol | 1.2.1.-, 1.2.1.4, 1.2.1.5 | Aldh1a2 or LOC100757371 or Aldh3b2 or LOC100756470 or Aldh16a1 | -
alcohol dehydrogenase (ethanol, NADP), reversible reaction | NADP+ + ethanol => H+ + NADPH + acetaldehyde | cytosol | - | Akr1a1 | -
aldehyde dehydrogenase (acetylaldehyde, NAD), mitochondrial | h2o + NAD+ + acetaldehyde => 2 H+ + NADH + acetate | mitochondrion | 1.2.1.3, 1.2.1.5 | Aldh1b1 or Aldh2 | -
catalase A, peroxisomal (ethanol) | hydrogen peroxide + ethanol => 2 h2o + acetaldehyde | peroxisome | 1.11.1.6 | Cat | -
hexokinase (D-glucose:ATP) | atp c10h12n5o13p3 + d-glucose => H+ + adp c10h12n5o10p2 + d-glucose 6-phosphate | cytosol | 2.7.1.1, 2.7.1.2 | Gck or Hk1 or Hk2 or Hk3 or Hkdc1 | -
Alpha-D-Glucose 6-Phosphate Ketol-Isomerase | beta-d-glucose-6-phosphate <=> d-glucose 6-phosphate | cytosol | - | Gpi | -
glucose-6-phosphate isomerase | d-glucose 6-phosphate <=> d-fructose 6-phosphate | cytosol | 5.3.1.9 | Gpi | -
Beta-D-Glucose 6-Phosphate Ketol-Isomerase | beta-d-glucose-6-phosphate <=> d-fructose 6-phosphate | cytosol | - | Gpi | -
phosphofructokinase | atp c10h12n5o13p3 + d-fructose 6-phosphate => H+ + adp c10h12n5o10p2 + d-fructose 1,6-bisphosphate | cytosol | 2.7.1.11 | Pfkp or Pfkl or Pfkm or (Pfkp and Pfkl) or (Pfkp and Pfkm) or (Pfkm and Pfkl) | -
fructose-bisphosphate aldolase | d-fructose 1,6-bisphosphate <=> dihydroxyacetone phosphate + glyceraldehyde 3-phosphate | cytosol | 4.1.2.13 | Aldoa or Aldoc or Aldob or LOC100753853 | -
triose-phosphate isomerase | dihydroxyacetone phosphate <=> glyceraldehyde 3-phosphate | cytosol | 5.3.1.1 | Tpi1 | -
glyceraldehyde-3-phosphate dehydrogenase | NAD+ + phosphate + glyceraldehyde 3-phosphate <=> H+ + NADH + 3-phospho-d-glyceroyl phosphate | cytosol | 1.2.1.12, 1.2.1.59 | Gapdh or Gapdhs or LOC100759100 | -
acylphosphatase | h2o + 3-phospho-d-glyceroyl phosphate => H+ + phosphate + 3-phospho-d-glycerate | cytosol | 3.6.1.7 | Acyp2 or Acyp1 | -
phosphoglycerate kinase | atp c10h12n5o13p3 + 3-phospho-d-glycerate <=> adp c10h12n5o10p2 + 3-phospho-d-glyceroyl phosphate | cytosol | 2.7.2.3 | Pgk1 or Pgk2 or LOC113836728 | -
Diphosphoglyceromutase | 3-phospho-d-glyceroyl phosphate <=> H+ + 2 3 disphospho d glycerate c3h3o10p2 | cytosol | 5.4.2.4 | Pgam1 or LOC100770062 or Pgam2 or Bpgm | -
2,3-bisphosphoglycerate 3-phosphatase | h2o + 2 3 disphospho d glycerate c3h3o10p2 => phosphate + d-glycerate 2-phosphate | cytosol | - | Minpp1 | -
enolase | d-glycerate 2-phosphate <=> h2o + phosphoenolpyruvate | cytosol | 4.2.1.11 | LOC100750346 or Eno3 or LOC100752856 or Eno2 or LOC100766078 or Eno4 or LOC113830659 | -
pyruvate kinase | H+ + adp c10h12n5o10p2 + phosphoenolpyruvate => atp c10h12n5o13p3 + pyruvate | cytosol | 2.7.1.40 | Pklr or Pkm or LOC100774420 | -
L-lactate dehydrogenase | NAD+ + (s)-lactate <=> H+ + NADH + pyruvate | cytosol | 1.1.1.27 | Ldha or LOC100751672 or Ldhb or LOC100770821 or LOC100764142 | -
GTP:pyruvate O2-phosphotransferase Purine metabolism EC:2.7.1.40 | H+ + gdp c10h12n5o11p2 + phosphoenolpyruvate => pyruvate + gtp c10h12n5o14p3 | cytosol | - | Pklr or Pkm or LOC100774420 | -
CTP:pyruvate O2-phosphotransferase EC:2.7.1.40 | H+ + phosphoenolpyruvate + cdp c9h12n3o11p2 => pyruvate + ctp c9h12n3o14p3 | cytosol | - | Pklr or Pkm or LOC100774420 | -
Pyruvate kinase(2) | H+ + udp c9h11n2o12p2 + phosphoenolpyruvate => pyruvate + Uridine 5'-triphosphate | cytosol | - | Pklr or Pkm or LOC100774420 | -
Pyruvate kinase (dATP) | H+ + phosphoenolpyruvate + dadp c10h12n5o9p2 => pyruvate + datp c10h12n5o12p3 | cytosol | 2.7.1.40 | Pklr or Pkm or LOC100774420 | -
Glycolysis / Glyconeogenesis EC:2.7.1.1 | d-glucose + datp c10h12n5o12p3 => H+ + d-glucose 6-phosphate + dadp c10h12n5o9p2 | cytosol | 2.7.1.1, 2.7.1.2 | Gck or Hk1 or Hk2 or Hk3 or Hkdc1 | -
phosphoglucomutase | d-glucose 1-phosphate <=> d-glucose 6-phosphate | cytosol | 5.4.2.2, 5.4.2.5, 5.4.2.8 | Pgm1 or Pgm2 or Pgm5 | -
Pyruvate kinase (dGTP) | H+ + phosphoenolpyruvate + dgdp c10h12n5o10p2 => pyruvate + dgtp c10h12n5o13p3 | cytosol | - | Pklr or Pkm or LOC100774420 | -
phosphoglycerate mutase | d-glycerate 2-phosphate <=> 3-phospho-d-glycerate | cytosol | 5.4.2.1, 5.4.2.11, 5.4.2.12 | Pgam1 or LOC100770062 or Pgam2 or Bpgm | -
Diphosphoglycerate phosphatase | h2o + 2 3 disphospho d glycerate c3h3o10p2 => phosphate + 3-phospho-d-glycerate | cytosol | - | Pgam1 or LOC100770062 or Pgam2 or Bpgm | -
Pyruvate dehydrogenase | pyruvate + CoA + NAD+ => acetyl-coa + NADH + co2 | mitochondrion | 1.2.1, 1.2.1.51, 1.2.4.1 | Dlat and (Dld or LOC113833384) and Pdhx and (Pdha1 or LOC100772790) and Pdhb | -
Phosphoenolpyruvate carboxykinase (GTP) | oxaloacetate + gtp c10h12n5o14p3 => co2 + gdp c10h12n5o11p2 + phosphoenolpyruvate | mitochondrion | 4.1.1.32 | Pck2 or Pck1 | -
(S)-Lactate:NAD+ oxidoreductase Glycolysis / Gluconeogenesis / Pyruvate metabolism EC:1.1.1.27 | NAD+ + (s)-lactate <=> pyruvate + H+ + NADH | peroxisome | 1.1.1.27 | Ldha or Ldhb or LOC100770821 or LOC100764142 | -
Glycolysis / Glyconeogenesis EC:2.7.1.1 | d-glucose + itp c10h11n4o14p3 => H+ + d-glucose 6-phosphate + idp c10h11n4o11p2 | cytosol | 2.7.1.1 | Gck or Hk1 or Hk2 or Hk3 or Hkdc1 | -
D-Glucose 1-Epimerase | d-glucose <=> beta-d-glucose | cytosol | - | Galm | -
Hexokinase (Beta D-glucose:ATP) | atp c10h12n5o13p3 + beta-d-glucose => H+ + adp c10h12n5o10p2 + beta-d-glucose-6-phosphate | cytosol | - | Gck or Hk1 or Hk2 or Hk3 or Hkdc1 | -
ADP:D-Glucose 6-Phosphotransferase | adp c10h12n5o10p2 + beta-d-glucose => amp c10h12n5o7p + H+ + beta-d-glucose-6-phosphate | cytosol | - | Adpgk | -
ADP-dependent glucokinase | adp c10h12n5o10p2 + d-glucose => H+ + amp c10h12n5o7p + d-glucose 6-phosphate | endoplasmic reticulum | - | Adpgk | -
glucose-6-phosphate phosphatase, edoplasmic reticular | h2o + d-glucose 6-phosphate => d-glucose + phosphate | endoplasmic reticulum | 3.1.3.58, 3.1.3.9 | G6pc2 or G6pc1 or G6pc3 | -
Carbamoyl phosphate phosphotransferase, endoplasmic reticulum | H+ + d-glucose + carbamoyl phosphate => co2 + d-glucose 6-phosphate + ammonium | endoplasmic reticulum | - | G6pc1 or G6pc2 or G6pc3 | -

Subsystem: GLYCOLYSIS/GLUCONEOGENESIS